Glycerophospholipid metabolism in Pseudomonas putida H8234 (part 1 of 2)
Subsystem of AGORA2 Pseudomonas putida H8234, a genome-scale metabolic model of Pseudomonas putida H8234, version 2.01. It holds 182 reactions and 30 genes.
Reactions are grouped by the subsystem they have in other AGORA2 strains.

1. 14-methyl-hexa-decanoyl-ACP[acyl-carrier-protein] transferase (AIHPDCOATA), EC 2.3.1.180
   14-methyl-hexa-decanoyl-ACP + CoA <=> acyl carrier protein + fa12coa,Anteiso-C17:0 CoA Anteisoheptadecanoyl-CoA  (cytoplasm)
   Genes: L483_RS17935 or L483_RS07020

2. 2-methylbutanoyl-CoA[acyl-carrier-protein] transferase (2MBCOATA), EC 2.3.1.180
   2-methylbutanoyl-CoA(4-) + acyl carrier protein <=> 2-methylbutanoyl-ACP,2-methylbutyryl-ACP + CoA  (cytoplasm)
   Genes: L483_RS17935 or L483_RS07020

3. 12-methyl-tetra-decanoyl-ACP[acyl-carrier-protein] transferase (AIPDCOATA), EC 2.3.1.180
   12-methyl-tetra-decanoyl-ACP + CoA <=> acyl carrier protein + fa4coa,Anteiso-C15:0 CoA Anteisopentadecanoyl-CoA  (cytoplasm)
   Genes: L483_RS17935 or L483_RS07020

4. 2-methylpropionyl-CoA[acyl-carrier-protein] transferase (IBCOATA), EC 2.3.1.180
   acyl carrier protein + isobutyryl-CoA(4-) <=> 2-methylpropionyl-ACP,isobutyryl-ACP + CoA  (cytoplasm)
   Genes: L483_RS07020 or L483_RS17935

5. 14-methyl-pentadecanoyl-ACP[acyl-carrier-protein] transferase (IHDCOATA), EC 2.3.1.180
   14-methyl-pentadecanoyl-ACP + CoA <=> acyl carrier protein + fa6coa,Iso-C16:0 CoA Isohexadecanoyl-CoA  (cytoplasm)
   Genes: L483_RS17935 or L483_RS07020

6. 15-methyl-hexa-decanoyl-ACP[acyl-carrier-protein] transferase (IHPDCOATA), EC 2.3.1.180
   15-methyl-hexa-decanoyl-ACP + CoA <=> acyl carrier protein + fa11coa, Iso-C17:0 CoA Isoheptadecanoyl-CoA  (cytoplasm)
   Genes: L483_RS17935 or L483_RS07020

7. 13-methyl-tetra-decanoyl-ACP[acyl-carrier-protein] transferase (IPDCOATA), EC 2.3.1.180
   13-methyl-tetra-decanoyl-ACP + CoA <=> acyl carrier protein + fa3coa,Iso-C15:0 CoA Isopentadecanoyl-CoA  (cytoplasm)
   Genes: L483_RS17935 or L483_RS07020

8. 12-methyl-tridecanoyl-ACP[acyl-carrier-protein] transferase (ITDCOATA), EC 2.3.1.180
   12-methyl-tridecanoyl-ACP + CoA <=> acyl carrier protein + fa1coa,Iso-C14:0 CoA Isotetradecanoyl-CoA  (cytoplasm)
   Genes: L483_RS17935 or L483_RS07020

9. 3-methylbutanoyl-CoA[acyl-carrier-protein] transferase (IVCOATA), EC 2.3.1.180
   acyl carrier protein + Isovaleryl-CoA <=> 3-methylbutanoyl-ACP,isovaleryl-ACP + CoA  (cytoplasm)
   Genes: L483_RS17935 or L483_RS07020

10. hexadecanoyl-ACP[acyl-carrier-protein] transferase (PMTCOATA), EC 2.3.1.180
   CoA + Palmitoyl-ACP (n-C16:0ACP) <=> acyl carrier protein + Palmitoyl-CoA (n-C16:0CoA)  (cytoplasm)
   Genes: L483_RS07020 or L483_RS17935

11. stearyl-ACP[acyl-carrier-protein] transferase (STCOATA), EC 2.3.1.180
   CoA + Octadecanoyl-ACP (n-C18:0ACP) <=> acyl carrier protein + Stearoyl-CoA (n-C18:0CoA)  (cytoplasm)
   Genes: L483_RS17935 or L483_RS07020

12. tetradecanoyl-ACP[acyl-carrier-protein] transferase (TDCOATA), EC 2.3.1.180
   CoA + Myristoyl-ACP (n-C14:0ACP) <=> acyl carrier protein + Tetradecanoyl-CoA (n-C14:0CoA)  (cytoplasm)
   Genes: L483_RS07020 or L483_RS17935

13. myristoyl-1-acylglycerol-3-phosphate O-acyltransferase (ACOAAGPAT140), EC 2.3.1.51
   1-tetradecanoyl-sn-glycerol 3-phosphate + Tetradecanoyl-CoA (n-C14:0CoA) => CoA + 1,2-ditetradecanoyl-sn-glycerol 3-phosphate  (cytoplasm)
   Genes: L483_RS06690 or L483_RS31750 or L483_RS26195 or L483_RS27310

14. CDP-diacylglycerol synthetase (n-C14:0) (DASYN140), EC 2.7.7.41
   CTP + H+ + 1,2-ditetradecanoyl-sn-glycerol 3-phosphate => CDP-1,2-ditetradecanoylglycerol + Diphosphate  (cytoplasm)
   Genes: L483_RS27315 or L483_RS05530

15. Phosphatidylglycerol synthase (n-C14:0) (PGSA140), EC 2.7.8.5
   CDP-1,2-ditetradecanoylglycerol + Glycerol 3-phosphate => CMP + H+ + Phosphatidylglycerophosphate (ditetradecanoyl, n-C14:0)  (cytoplasm)
   Genes: L483_RS22350 or L483_RS27290

16. phosphatidylglycerol phosphate phosphatase (n-C14:0) (PGPP140), EC 3.1.3.27
   H2O + Phosphatidylglycerophosphate (ditetradecanoyl, n-C14:0) => Phosphatidylglycerol (ditetradecanoyl, n-C14:0) + phosphate  (cytoplasm)
   Genes: L483_RS02710

17. myristoyl-cardiolipin synthase (CLPNS140), EC 2.7.8.-
   2 Phosphatidylglycerol (ditetradecanoyl, n-C14:0) <=> cardiolipin (tetratetradecanoyl, n-C14:0) + Glycerol  (cytoplasm)
   Genes: L483_RS31390 or L483_RS16995 or L483_RS26165 or L483_RS30970 or L483_RS11400

18. palmitoyl-cardiolipin synthase (CLPNS160), EC 2.7.8.-
   2 Phosphatidylglycerol (dihexadecanoyl, n-C16:0) <=> cardiolipin (tetrahexadecanoyl, n-C16:0) + Glycerol  (cytoplasm)
   Genes: L483_RS16995 or L483_RS31390 or L483_RS26165 or L483_RS30970 or L483_RS11400

19. stearoyl-cardiolipin synthase (CLPNS180), EC 2.7.8.-
   2 Phosphatidylglycerol (dioctadecanoyl, n-C18:0) <=> cardiolipin (tetraoctadecanoyl, n-C18:0) + Glycerol  (cytoplasm)
   Genes: L483_RS30970 or L483_RS26165 or L483_RS31390 or L483_RS16995 or L483_RS11400

20. anteisopentadecanoyl-cardiolipin synthase (CLPNSAI15), EC 2.7.8.-
   2 Phosphatidylglycerol (12-methyl-tetradecanoyl, anteiso-C15) <=> cardiolipin (12-methyl-tetradecanoyl, anteiso-C15) + Glycerol  (cytoplasm)
   Genes: L483_RS26165 or L483_RS16995 or L483_RS31390 or L483_RS30970 or L483_RS11400

21. anteisoheptadecanoyl-cardiolipin synthase (CLPNSAI17), EC 2.7.8.-
   2 Phosphatidylglycerol (14-methyl-hexadecanoyl, anteiso-C17) <=> cardiolipin (14-methyl-hexadecanoyl, anteiso-C17) + Glycerol  (cytoplasm)
   Genes: L483_RS11400 or L483_RS30970 or L483_RS26165 or L483_RS31390 or L483_RS16995

22. isotetradecanoyl-cardiolipin synthase (CLPNSI14), EC 2.7.8.-
   2 Phosphatidylglycerol (12-methyltridecanoyl, iso-C14) <=> cardiolipin (12-methyl-tridecanoyl, iso-C14) + Glycerol  (cytoplasm)
   Genes: L483_RS26165 or L483_RS16995 or L483_RS31390 or L483_RS30970 or L483_RS11400

23. isopentadecanoyl-cardiolipin synthase (CLPNSI15), EC 2.7.8.-
   2 Phosphatidylglycerol (13-methyltetradecanoyl, iso-C15) <=> cardiolipin (13-methyl-tetradecanoyl, iso-C15) + Glycerol  (cytoplasm)
   Genes: L483_RS31390 or L483_RS16995 or L483_RS26165 or L483_RS30970 or L483_RS11400

24. isohexadecanoyl-cardiolipin synthase (CLPNSI16), EC 2.7.8.-
   2 Phosphatidylglycerol (14-methylpentadecanoyl, iso-C16) <=> cardiolipin (14-methyl-pentadecanoyl, iso-C16) + Glycerol  (cytoplasm)
   Genes: L483_RS30970 or L483_RS31390 or L483_RS16995 or L483_RS26165 or L483_RS11400

25. isoheptadecanoyl-cardiolipin synthase (CLPNSI17), EC 2.7.8.-
   2 Phosphatidylglycerol (15-methyl-hexadecanoyl, iso-C17) <=> cardiolipin (15-methyl-hexadecanoyl, iso-C17) + Glycerol  (cytoplasm)
   Genes: L483_RS11400 or L483_RS30970 or L483_RS31390 or L483_RS16995 or L483_RS26165

26. Glycerol Kinase (GLYK), EC 2.7.1.30
   ATP + Glycerol => ADP + Glycerol 3-phosphate + H+  (cytoplasm)
   Genes: L483_RS25570

27. glycerol-3-phosphate acyltransferase (C12:0) (G3PAT120), EC 2.3.1.15
   Dodecanoyl-ACP (n-C12:0ACP) + Glycerol 3-phosphate => 1-acyl-sn-glycerol 3-phosphate(2-) + acyl carrier protein  (cytoplasm)
   Genes: L483_RS05425 or (L483_RS07015 and L483_RS01970)

28. 1-tetradecanoyl-sn-glycerol 3-phosphate O-acyltransferase (n-C12:0) (AGPAT120), EC 2.3.1.51
   1-acyl-sn-glycerol 3-phosphate(2-) + Dodecanoyl-ACP (n-C12:0ACP) => acyl carrier protein + 1,2-didodecanoyl-sn-glycerol 3-phosphate  (cytoplasm)
   Genes: L483_RS06690 or L483_RS27310 or L483_RS26195 or L483_RS31750

29. CDP-diacylglycerol synthetase (n-C12:0) (DASYN120), EC 2.7.7.41
   CTP + H+ + 1,2-didodecanoyl-sn-glycerol 3-phosphate => CDP-1,2-didodecanoylglycerol + Diphosphate  (cytoplasm)
   Genes: L483_RS05530 or L483_RS27315

30. Phosphatidylglycerol synthase (n-C12:0) (PGSA120), EC 2.7.8.5
   CDP-1,2-didodecanoylglycerol + Glycerol 3-phosphate => CMP + H+ + Phosphatidylglycerophosphate (didodecanoyl, n-C12:0)  (cytoplasm)
   Genes: L483_RS22350 or L483_RS27290

31. phosphatidylglycerol phosphate phosphatase (n-C14:0) (PGPP120), EC 3.1.3.27
   H2O + Phosphatidylglycerophosphate (didodecanoyl, n-C12:0) => Phosphatidylglycerol (didodecanoyl, n-C12:0) + phosphate  (cytoplasm)
   Genes: L483_RS02710

32. Phosphatidylserine syntase (n-C12:0) (PSSA120), EC 2.7.8.8
   CDP-1,2-didodecanoylglycerol + L-serine => CMP + H+ + phosphatidylserine (didodecanoyl, n-C12:0)  (cytoplasm)
   Genes: L483_RS27405 or L483_RS18845

33. Phosphatidylserine decarboxylase (n-C12:0) (PSD120), EC 4.1.1.65
   H+ + phosphatidylserine (didodecanoyl, n-C12:0) => CO2 + phosphatidylethanolamine (didodecanoyl, n-C12:0)  (cytoplasm)
   Genes: L483_RS29135

34. Lysophospholipase L1 (2-acylglycerophosphotidate, n-C12:0) (LPLIPAL1A120), EC 3.1.1.5
   1-acyl-sn-glycerol 3-phosphate(2-) + H2O => laurate + Glycerol 3-phosphate + H+  (cytoplasm)
   Genes: L483_RS24350 or L483_RS30380

35. glycerol-3-phosphate acyltransferase (C14:0) (G3PAT140), EC 2.3.1.15
   Glycerol 3-phosphate + Myristoyl-ACP (n-C14:0ACP) => 1-tetradecanoyl-sn-glycerol 3-phosphate + acyl carrier protein  (cytoplasm)
   Genes: L483_RS05425 or (L483_RS01970 and L483_RS07015)

36. 1-tetradecanoyl-sn-glycerol 3-phosphate O-acyltransferase (n-C14:0) (AGPAT140), EC 2.3.1.51
   1-tetradecanoyl-sn-glycerol 3-phosphate + Myristoyl-ACP (n-C14:0ACP) => acyl carrier protein + 1,2-ditetradecanoyl-sn-glycerol 3-phosphate  (cytoplasm)
   Genes: L483_RS31750 or L483_RS26195 or L483_RS27310 or L483_RS06690

37. Lysophospholipase L1 (2-acylglycerophosphotidate, n-C14:0) (LPLIPAL1A140), EC 3.1.1.5
   1-tetradecanoyl-sn-glycerol 3-phosphate + H2O => Glycerol 3-phosphate + H+ + tetradecanoate (n-C14:0)  (cytoplasm)
   Genes: L483_RS30380 or L483_RS24350

38. glycerol-3-phosphate acyltransferase (C14:1) (G3PAT141), EC 2.3.1.15
   Glycerol 3-phosphate + cis-tetradec-7-enoyl-[acyl-carrier protein] (n-C14:1) => 1-tetradec-7-enoyl-sn-glycerol 3-phosphate + acyl carrier protein  (cytoplasm)
   Genes: L483_RS05425 or (L483_RS01970 and L483_RS07015)

39. 1-tetradec-7-enoyl-sn-glycerol 3-phosphate O-acyltransferase (n-C14:1) (AGPAT141), EC 2.3.1.51
   1-tetradec-7-enoyl-sn-glycerol 3-phosphate + cis-tetradec-7-enoyl-[acyl-carrier protein] (n-C14:1) => acyl carrier protein + 1,2-ditetradec-7-enoyl-sn-glycerol 3-phosphate  (cytoplasm)
   Genes: L483_RS27310 or L483_RS31750 or L483_RS26195 or L483_RS06690

40. CDP-diacylglycerol synthetase (n-C14:1) (DASYN141), EC 2.7.7.41
   CTP + H+ + 1,2-ditetradec-7-enoyl-sn-glycerol 3-phosphate => CDP-1,2-ditetradec-7-enoylglycerol + Diphosphate  (cytoplasm)
   Genes: L483_RS05530 or L483_RS27315

41. Phosphatidylglycerol synthase (n-C14:1) (PGSA141), EC 2.7.8.5
   CDP-1,2-ditetradec-7-enoylglycerol + Glycerol 3-phosphate => CMP + H+ + Phosphatidylglycerophosphate (ditetradec-7-enoyl, n-C14:1)  (cytoplasm)
   Genes: L483_RS22350 or L483_RS27290

42. phosphatidylglycerol phosphate phosphatase (n-C14:1) (PGPP141), EC 3.1.3.27
   H2O + Phosphatidylglycerophosphate (ditetradec-7-enoyl, n-C14:1) => Phosphatidylglycerol (ditetradec-7-enoyl, n-C14:1) + phosphate  (cytoplasm)
   Genes: L483_RS02710

43. Phosphatidylserine syntase (n-C14:1) (PSSA141), EC 2.7.8.8
   CDP-1,2-ditetradec-7-enoylglycerol + L-serine => CMP + H+ + phosphatidylserine (ditetradec-7-enoyl, n-C14:1)  (cytoplasm)
   Genes: L483_RS18845 or L483_RS27405

44. Phosphatidylserine decarboxylase (n-C14:1) (PSD141), EC 4.1.1.65
   H+ + phosphatidylserine (ditetradec-7-enoyl, n-C14:1) => CO2 + phosphatidylethanolamine (ditetradec-7-enoyl, n-C14:1)  (cytoplasm)
   Genes: L483_RS29135

45. Lysophospholipase L1 (2-acylglycerophosphotidate, n-C14:1) (LPLIPAL1A141), EC 3.1.1.5
   1-tetradec-7-enoyl-sn-glycerol 3-phosphate + H2O => Glycerol 3-phosphate + H+ + tetradecenoate (n-C14:1)  (cytoplasm)
   Genes: L483_RS30380 or L483_RS24350

46. glycerol-3-phosphate acyltransferase (C16:0) (G3PAT160), EC 2.3.1.15
   Glycerol 3-phosphate + Palmitoyl-ACP (n-C16:0ACP) => 1-hexadecanoyl-sn-glycerol 3-phosphate + acyl carrier protein  (cytoplasm)
   Genes: L483_RS05425 or (L483_RS07015 and L483_RS01970)

47. palmitoyl-1-acylglycerol-3-phosphate O-acyltransferase (ACOAAGPAT160), EC 2.3.1.51
   1-hexadecanoyl-sn-glycerol 3-phosphate + Palmitoyl-CoA (n-C16:0CoA) => CoA + 1,2-dihexadecanoyl-sn-glycerol 3-phosphate  (cytoplasm)
   Genes: L483_RS06690 or L483_RS27310 or L483_RS26195 or L483_RS31750

48. CDP-diacylglycerol synthetase (n-C16:0) (DASYN160), EC 2.7.7.41
   CTP + H+ + 1,2-dihexadecanoyl-sn-glycerol 3-phosphate => CDP-1,2-dihexadecanoylglycerol + Diphosphate  (cytoplasm)
   Genes: L483_RS27315 or L483_RS05530

49. Phosphatidylglycerol synthase (n-C16:0) (PGSA160), EC 2.7.8.5
   CDP-1,2-dihexadecanoylglycerol + Glycerol 3-phosphate => CMP + H+ + Phosphatidylglycerophosphate (dihexadecanoyl, n-C16:0)  (cytoplasm)
   Genes: L483_RS22350 or L483_RS27290

50. phosphatidylglycerol phosphate phosphatase (n-C16:0) (PGPP160), EC 3.1.3.27
   H2O + Phosphatidylglycerophosphate (dihexadecanoyl, n-C16:0) => Phosphatidylglycerol (dihexadecanoyl, n-C16:0) + phosphate  (cytoplasm)
   Genes: L483_RS02710

51. Phosphatidylserine syntase (n-C16:0) (PSSA160), EC 2.7.8.8
   CDP-1,2-dihexadecanoylglycerol + L-serine => CMP + H+ + phosphatidylserine (dihexadecanoyl, n-C16:0)  (cytoplasm)
   Genes: L483_RS27405 or L483_RS18845

52. Phosphatidylserine decarboxylase (n-C16:0) (PSD160), EC 4.1.1.65
   H+ + phosphatidylserine (dihexadecanoyl, n-C16:0) => CO2 + phosphatidylethanolamine (dihexadecanoyl, n-C16:0)  (cytoplasm)
   Genes: L483_RS29135

53. 1-hexadecanoyl-sn-glycerol 3-phosphate O-acyltransferase (n-C16:0) (AGPAT160), EC 2.3.1.51
   1-hexadecanoyl-sn-glycerol 3-phosphate + Palmitoyl-ACP (n-C16:0ACP) => acyl carrier protein + 1,2-dihexadecanoyl-sn-glycerol 3-phosphate  (cytoplasm)
   Genes: L483_RS31750 or L483_RS26195 or L483_RS27310 or L483_RS06690

54. Lysophospholipase L1 (2-acylglycerophosphotidate, n-C16:0) (LPLIPAL1A160), EC 3.1.1.5
   1-hexadecanoyl-sn-glycerol 3-phosphate + H2O => Glycerol 3-phosphate + H+ + Hexadecanoate (n-C16:0)  (cytoplasm)
   Genes: L483_RS30380 or L483_RS24350

55. glycerol-3-phosphate acyltransferase (C16:1) (G3PAT161), EC 2.3.1.15
   Glycerol 3-phosphate + cis-hexadec-9-enoyl-[acyl-carrier protein] (n-C16:1) => 1-hexadec-9-enoyl-sn-glycerol 3-phosphate + acyl carrier protein  (cytoplasm)
   Genes: L483_RS05425 or (L483_RS07015 and L483_RS01970)

56. 1-hexadec-7-enoyl-sn-glycerol 3-phosphate O-acyltransferase (n-C16:1) (AGPAT161), EC 2.3.1.51
   1-hexadec-9-enoyl-sn-glycerol 3-phosphate + cis-hexadec-9-enoyl-[acyl-carrier protein] (n-C16:1) => acyl carrier protein + 1,2-dihexadec-9-enoyl-sn-glycerol 3-phosphate  (cytoplasm)
   Genes: L483_RS06690 or L483_RS31750 or L483_RS26195 or L483_RS27310

57. CDP-diacylglycerol synthetase (n-C16:1) (DASYN161), EC 2.7.7.41
   CTP + H+ + 1,2-dihexadec-9-enoyl-sn-glycerol 3-phosphate => CDP-1,2-dihexadec-9-enoylglycerol + Diphosphate  (cytoplasm)
   Genes: L483_RS27315 or L483_RS05530

58. Phosphatidylglycerol synthase (n-C16:1) (PGSA161), EC 2.7.8.5
   CDP-1,2-dihexadec-9-enoylglycerol + Glycerol 3-phosphate => CMP + H+ + Phosphatidylglycerophosphate (dihexadec-9-enoyl, n-C16:1)  (cytoplasm)
   Genes: L483_RS27290 or L483_RS22350

59. phosphatidylglycerol phosphate phosphatase (n-C16:1) (PGPP161), EC 3.1.3.27
   H2O + Phosphatidylglycerophosphate (dihexadec-9-enoyl, n-C16:1) => Phosphatidylglycerol (dihexadec-9-enoyl, n-C16:1) + phosphate  (cytoplasm)
   Genes: L483_RS02710

60. Phosphatidylserine syntase (n-C16:1) (PSSA161), EC 2.7.8.8
   CDP-1,2-dihexadec-9-enoylglycerol + L-serine => CMP + H+ + phosphatidylserine (dihexadec-9-enoyl, n-C16:1)  (cytoplasm)
   Genes: L483_RS27405 or L483_RS18845

61. Phosphatidylserine decarboxylase (n-C16:1) (PSD161), EC 4.1.1.65
   H+ + phosphatidylserine (dihexadec-9-enoyl, n-C16:1) => CO2 + phosphatidylethanolamine (dihexadec-9enoyl, n-C16:1)  (cytoplasm)
   Genes: L483_RS29135

62. Lysophospholipase L1 (2-acylglycerophosphotidate, n-C16:1) (LPLIPAL1A161), EC 3.1.1.5
   1-hexadec-9-enoyl-sn-glycerol 3-phosphate + H2O => Glycerol 3-phosphate + H+ + Hexadecenoate (n-C16:1)  (cytoplasm)
   Genes: L483_RS24350 or L483_RS30380

63. glycerol-3-phosphate acyltransferase (C18:0) (G3PAT180), EC 2.3.1.15
   Glycerol 3-phosphate + Octadecanoyl-ACP (n-C18:0ACP) => 1-octadecanoyl-sn-glycerol 3-phosphate + acyl carrier protein  (cytoplasm)
   Genes: L483_RS05425 or (L483_RS07015 and L483_RS01970)

64. stearoyl-1-acylglycerol-3-phosphate O-acyltransferase (ACOAAGPAT180), EC 2.3.1.51
   1-octadecanoyl-sn-glycerol 3-phosphate + Stearoyl-CoA (n-C18:0CoA) => CoA + 1,2-dioctadecanoyl-sn-glycerol 3-phosphate  (cytoplasm)
   Genes: L483_RS06690 or L483_RS27310 or L483_RS26195 or L483_RS31750

65. CDP-diacylglycerol synthetase (n-C18:0) (DASYN180), EC 2.7.7.41
   CTP + H+ + 1,2-dioctadecanoyl-sn-glycerol 3-phosphate => CDP-1,2-dioctadecanoylglycerol + Diphosphate  (cytoplasm)
   Genes: L483_RS27315 or L483_RS05530

66. Phosphatidylglycerol synthase (n-C18:0) (PGSA180), EC 2.7.8.5
   CDP-1,2-dioctadecanoylglycerol + Glycerol 3-phosphate => CMP + H+ + Phosphatidylglycerophosphate (dioctadecanoyl, n-C18:0)  (cytoplasm)
   Genes: L483_RS27290 or L483_RS22350

67. phosphatidylglycerol phosphate phosphatase (n-C18:0) (PGPP180), EC 3.1.3.27
   H2O + Phosphatidylglycerophosphate (dioctadecanoyl, n-C18:0) => Phosphatidylglycerol (dioctadecanoyl, n-C18:0) + phosphate  (cytoplasm)
   Genes: L483_RS02710

68. Phosphatidylserine syntase (n-C18:0) (PSSA180), EC 2.7.8.8
   CDP-1,2-dioctadecanoylglycerol + L-serine => CMP + H+ + phosphatidylserine (dioctadecanoyl, n-C18:0)  (cytoplasm)
   Genes: L483_RS27405 or L483_RS18845

69. Phosphatidylserine decarboxylase (n-C18:0) (PSD180), EC 4.1.1.65
   H+ + phosphatidylserine (dioctadecanoyl, n-C18:0) => CO2 + phosphatidylethanolamine (dioctadecanoyl, n-C18:0)  (cytoplasm)
   Genes: L483_RS29135

70. 1-octadecanoyl-sn-glycerol 3-phosphate O-acyltransferase (n-C18:0) (AGPAT180), EC 2.3.1.51
   1-octadecanoyl-sn-glycerol 3-phosphate + Octadecanoyl-ACP (n-C18:0ACP) => acyl carrier protein + 1,2-dioctadecanoyl-sn-glycerol 3-phosphate  (cytoplasm)
   Genes: L483_RS06690 or L483_RS27310 or L483_RS26195 or L483_RS31750

71. Lysophospholipase L1 (2-acylglycerophosphotidate, n-C18:0) (LPLIPAL1A180), EC 3.1.1.5
   1-octadecanoyl-sn-glycerol 3-phosphate + H2O => Glycerol 3-phosphate + H+ + octadecanoate (n-C18:0)  (cytoplasm)
   Genes: L483_RS30380 or L483_RS24350

72. glycerol-3-phosphate acyltransferase (C18:1) (G3PAT181), EC 2.3.1.15
   Glycerol 3-phosphate + cis-octadec-11-enoyl-[acyl-carrier protein] (n-C18:1) => 1-octadec-11-enoyl-sn-glycerol 3-phosphate + acyl carrier protein  (cytoplasm)
   Genes: L483_RS05425 or (L483_RS01970 and L483_RS07015)

73. 1-octadec-7-enoyl-sn-glycerol 3-phosphate O-acyltransferase (n-C18:1) (AGPAT181), EC 2.3.1.51
   1-octadec-11-enoyl-sn-glycerol 3-phosphate + cis-octadec-11-enoyl-[acyl-carrier protein] (n-C18:1) => acyl carrier protein + 1,2-dioctadec-11-enoyl-sn-glycerol 3-phosphate  (cytoplasm)
   Genes: L483_RS06690 or L483_RS31750 or L483_RS26195 or L483_RS27310

74. CDP-diacylglycerol synthetase (n-C18:1) (DASYN181), EC 2.7.7.41
   CTP + H+ + 1,2-dioctadec-11-enoyl-sn-glycerol 3-phosphate => CDP-1,2-dioctadec-11-enoylglycerol + Diphosphate  (cytoplasm)
   Genes: L483_RS27315 or L483_RS05530

75. Phosphatidylglycerol synthase (n-C18:1) (PGSA181), EC 2.7.8.5
   CDP-1,2-dioctadec-11-enoylglycerol + Glycerol 3-phosphate => CMP + H+ + Phosphatidylglycerophosphate (dioctadec-11-enoyl, n-C18:1)  (cytoplasm)
   Genes: L483_RS27290 or L483_RS22350

76. phosphatidylglycerol phosphate phosphatase (n-C18:1) (PGPP181), EC 3.1.3.27
   H2O + Phosphatidylglycerophosphate (dioctadec-11-enoyl, n-C18:1) => Phosphatidylglycerol (dioctadec-11-enoyl, n-C18:1) + phosphate  (cytoplasm)
   Genes: L483_RS02710

77. Phosphatidylserine syntase (n-C18:1) (PSSA181), EC 2.7.8.8
   CDP-1,2-dioctadec-11-enoylglycerol + L-serine => CMP + H+ + phosphatidylserine (dioctadec-11-enoyl, n-C18:1)  (cytoplasm)
   Genes: L483_RS27405 or L483_RS18845

78. Phosphatidylserine decarboxylase (n-C18:1) (PSD181), EC 4.1.1.65
   H+ + phosphatidylserine (dioctadec-11-enoyl, n-C18:1) => CO2 + phosphatidylethanolamine (dioctadec-11-enoyl, n-C18:1)  (cytoplasm)
   Genes: L483_RS29135

79. Lysophospholipase L1 (2-acylglycerophosphotidate, n-C18:1) (LPLIPAL1A181), EC 3.1.1.5
   1-octadec-11-enoyl-sn-glycerol 3-phosphate + H2O => Glycerol 3-phosphate + H+ + octadecenoate (n-C18:1)  (cytoplasm)
   Genes: L483_RS24350 or L483_RS30380

80. anteisopentadecanoyl-glycerol-3-phosphate O-acyltransferase (G3PATAI15), EC 2.3.1.15
   fa4coa,Anteiso-C15:0 CoA Anteisopentadecanoyl-CoA + Glycerol 3-phosphate + H+ => 1-anteisopentadecanoyl-sn-glycerol 3-phosphate (12-methyl-tetradecanoyl, anteiso-C15) + CoA  (cytoplasm)
   Genes: L483_RS05425 or (L483_RS07015 and L483_RS01970)

81. anteisopentadecanoyl-1-acylglycerol-3-phosphate O-acyltransferase (ACOAAGPATAI15), EC 2.3.1.51
   1-anteisopentadecanoyl-sn-glycerol 3-phosphate (12-methyl-tetradecanoyl, anteiso-C15) + fa4coa,Anteiso-C15:0 CoA Anteisopentadecanoyl-CoA => CoA + H+ + 1,2-dianteisopentadecanoyl-sn-glycerol 3-phosphate (12-methyl-tetradecanoyl, anteiso-C15)  (cytoplasm)
   Genes: L483_RS06690 or L483_RS26195 or L483_RS31750 or L483_RS27310

82. anteisopentadecanoyl-phosphatidate cytidylyltransferase (DASYNAI15), EC 2.7.7.41
   CTP + H+ + 1,2-dianteisopentadecanoyl-sn-glycerol 3-phosphate (12-methyl-tetradecanoyl, anteiso-C15) => CDP-1,2-dianteisopentadecanoylglycerol (12-methyl-tetradecanoyl, anteiso-C15) + Diphosphate  (cytoplasm)
   Genes: L483_RS27315 or L483_RS05530

83. anteisopentadecanoyl-CDPdiacylglycerolsn-glycerol-3-phosphate 3-phosphatidyltransferase (PGSAAI15), EC 2.7.8.5
   CDP-1,2-dianteisopentadecanoylglycerol (12-methyl-tetradecanoyl, anteiso-C15) + Glycerol 3-phosphate => CMP + H+ + Phosphatidylglycerophosphate (12-methyl-tetradecanoyl, anteiso-C15)  (cytoplasm)
   Genes: L483_RS22350 or L483_RS27290

84. anteisopentadecanoyl-Phosphatidylglycerophosphate phosphohydrolase (PGPPAI15), EC 3.1.3.27
   H2O + Phosphatidylglycerophosphate (12-methyl-tetradecanoyl, anteiso-C15) => Phosphatidylglycerol (12-methyl-tetradecanoyl, anteiso-C15) + phosphate  (cytoplasm)
   Genes: L483_RS02710

85. anteisopentadecanoyl-CDPdiacylglycerol-serine O-phosphatidyltransferase (PSSAAI15), EC 2.7.8.8
   CDP-1,2-dianteisopentadecanoylglycerol (12-methyl-tetradecanoyl, anteiso-C15) + L-serine => CMP + H+ + Phosphatidylserine (12-methyl-tetradecanoyl, anteiso-C15)  (cytoplasm)
   Genes: L483_RS18845 or L483_RS27405

86. anteisopentadecanoyl-phosphatidylserine decarboxylase (PSDAI15), EC 4.1.1.65
   H+ + Phosphatidylserine (12-methyl-tetradecanoyl, anteiso-C15) => CO2 + Phosphatidylethanolamine (12-methyl-tetradecanoyl, anteiso-C15)  (cytoplasm)
   Genes: L483_RS29135

87. anteisoheptadecanoyl-glycerol-3-phosphate O-acyltransferase (G3PATAI17), EC 2.3.1.15
   fa12coa,Anteiso-C17:0 CoA Anteisoheptadecanoyl-CoA + Glycerol 3-phosphate => 1-anteisoheptadecanoyl-sn-glycerol 3-phosphate (14-methyl-hexadecanoyl, anteiso-C17) + CoA  (cytoplasm)
   Genes: L483_RS05425 or (L483_RS01970 and L483_RS07015)

88. anteisoheptadecanoyl-1-acylglycerol-3-phosphate O-acyltransferase (ACOAAGPATAI17), EC 2.3.1.51
   1-anteisoheptadecanoyl-sn-glycerol 3-phosphate (14-methyl-hexadecanoyl, anteiso-C17) + fa12coa,Anteiso-C17:0 CoA Anteisoheptadecanoyl-CoA => CoA + 1,2-dianteisoheptadecanoyl-sn-glycerol 3-phosphate (14-methyl-hexadecanoyl, anteiso-C17)  (cytoplasm)
   Genes: L483_RS06690 or L483_RS27310 or L483_RS26195 or L483_RS31750

89. anteisoheptadecanoyl-phosphatidate cytidylyltransferase (DASYNAI17), EC 2.7.7.41
   CTP + H+ + 1,2-dianteisoheptadecanoyl-sn-glycerol 3-phosphate (14-methyl-hexadecanoyl, anteiso-C17) => CDP-1,2-dianteisoheptadecanoylglycerol (14-methyl-hexadecanoyl, anteiso-C17) + Diphosphate  (cytoplasm)
   Genes: L483_RS05530 or L483_RS27315

90. anteisoheptadecanoyl-CDPdiacylglycerolsn-glycerol-3-phosphate 3-phosphatidyltransferase (PGSAAI17), EC 2.7.8.5
   CDP-1,2-dianteisoheptadecanoylglycerol (14-methyl-hexadecanoyl, anteiso-C17) + Glycerol 3-phosphate => CMP + H+ + Phosphatidylglycerophosphate (14-methyl-hexadecanoyl, anteiso-C17)  (cytoplasm)
   Genes: L483_RS22350 or L483_RS27290

91. anteisoheptadecanoyl-Phosphatidylglycerophosphate phosphohydrolase (PGPPAI17), EC 3.1.3.27
   H2O + Phosphatidylglycerophosphate (14-methyl-hexadecanoyl, anteiso-C17) => Phosphatidylglycerol (14-methyl-hexadecanoyl, anteiso-C17) + phosphate  (cytoplasm)
   Genes: L483_RS02710